A KEGG organism pathway
Organism: Amycolatopsis japonica (Prokaryotes > Bacteria > Actinomycetota > Amycolatopsis)
Derived from the reference map by orthology, which does not show that the pathway is active here.

## Reaction sequence 1
(1) Nitrate => Nitrite. Nitrite + Acceptor + H2O <=> Nitrate + Reduced acceptor (R00798, EC 1.7.99.-). Catalysed by assimilatory nitrate reductase electron transfer subunit: nasC (AJAP_34030); assimilatory nitrate reductase catalytic subunit: AJAP_34035.
(2) Nitrite => Ammonia. Ammonia + 3 NAD+ + 2 H2O <=> Nitrite + 3 NADH + 3 H+ (R00787, EC 1.7.1.15). Catalysed by nitrite reductase (NADH) large subunit: nasB (AJAP_34020); nitrite reductase (NADH) small subunit: AJAP_34015.

This pathway is Nitrogen cycle - Amycolatopsis japonica.
KEGG pathway aja01310
Class: Pathway map

This map is essentially the same as map00910 Nitrogen metabolism, but an emphasis here is how chemical compounds are transformed as a biogeochemical cycle and how different microorganisms are involved in specific transformation processes represented by KEGG module M numbers. They include: nitrogen fixation of converting atmospheric nitrogen to ammonia by diazotrophs, such as Rhizobium and Klebsiella, nitrification or oxidation of ammonia to nitrite and nitrate by denitrifying bacteria, such as Nitrosospira, denitrification or reduction of nitrate ultimately to molecular nitrogen by denitrifying bacteria, such as Pseudomonas, dissimilatory nitrate reduction from nitrate to ammonia by many bacteria including Enterobacteria, and annamox or anaerobic ammonium oxidation for conversion of nitrite and ammonium ion directly to molecular nitrogen by certain Planctomycetota. In the nitrogen cycle, eukaryotes are involved only in the energy-consuming assimilatory nitrate reduction. More details of organism groups responsible for each transformation step can be viewed from Taxonomy mapping.
